One subsystem of filtered-Reactions.tbl (DriesClose/Validation-PaRMMoSaHN), a genome-scale metabolic model of an organism or community that the file does not name: 3 reactions and 1 gene.

1. (R)-Prunasin beta-D-glucohydrolase, EC 3.2.1.118
   H2O + (R)-Prunasin => D-Glucose + Mandelonitrile  (cytosol)
   Genes: EABAIN_01715

2. (R)-Prunasin beta-D-glucohydrolase, EC 3.2.1.118
   H2O + (R)-Prunasin => beta-D-Glucose + Mandelonitrile  (cytosol)
   Genes: EABAIN_01715

3. (R)-Prunasin beta-D-glucohydrolase, EC 3.2.1.118
   H2O + (R)-Prunasin => Mandelonitrile + ALPHA-D-GLUCOSE  (cytosol)
   Genes: EABAIN_01715

Subsystem: amygdalin and prunasin degradation